1407462.3 (emmamglass/PATHGENN): Reactions with no subsystem
Organism: Helicobacter pylori BM012A
74 reactions and 58 genes.
The model names genes by KEGG entries, such as pmob:HG718_01310. These are probably homologs, not this organism's own genes.

- Adenylylselenate + ATP <-> 3'-Phosphoadenylylselenate + ADP + H+ in the cytosol. ATP:adenylylsulfate 3'-phosphotransferase (EC 2.7.1.25), encoded by pmob:HG718_01310 or aol:S58_11700 or ahu:A6A40_03165 or bra:BRADO1063.
- 2 GTP <-> cdiGMP + 2 PPi + 2 H+ in the cytosol. Pled (EC 2.7.7.65), encoded by spdr:G6053_08990 or salq:SYNTR_2283 or gao:A2G06_00385 or mev:Metev_1159 or dti:Desti_0042 or fil:BN1229_v1_0342.
- H2O + cdiGMP <-> 5'-Phosphoguanylyl(3'->5')guanosine + H+ in the cytosol. Phosphodiesterase (Misleading) (EC 3.1.4.52), encoded by mad:HP15_p187g91 or zdf:AN401_00140.
- Plastoquinol-9 + 2 Oxidized plastocyanin <-> Plastoquinone A + 2 Reduced plastocyanin + 2 H+ in the cytosol. Plastoquinol:oxidized-plastocyanin oxidoreductase (EC 1.10.9.1), encoded by gbm:Gbem_1088.
- Plastoquinol-1 + 2 Oxidized plastocyanin <-> Plastoquinone-1 + 2 H+ + 2 Reduced plastocyanin in the cytosol. Plastoquinol:oxidized-plastocyanin oxidoreductase (EC 1.10.9.1), encoded by gbm:Gbem_1088.
- O2 + L-Malate -> H2O2 + Oxaloacetate in the cytosol. Malate Oxidase (EC 1.1.3.3), encoded by heb:U063_0429.
- 3 Quinolinate + H+ + 5 PRPP -> 13 CO + 6 PPi + 3 Nicotinate ribonucleotide in the cytosol. Nicotinate Nucleotide Pyrophosphate Phosphoribosyltransferase Carboxylating, encoded by heb:U063_0063.
- Purine + Ribose 1-phosphate -> Nebularine + Phosphate in the cytosol. Purine-Nucleoside:Phosphate Ribosyltransferase (EC 2.4.2.1), encoded by heb:U063_0174.
- N-Acetyl-beta-D-glucosamine + ATP <-> 2-acetamido-2-deoxy-1-O-phosphonato-alpha-D-glucopyranose + ADP + H+ in the cytosol. ATP:N-acetyl-D-glucosamine 1-phosphotransferase (EC 2.7.1.162), encoded by rva:Rvan_3095.
- Adenosine 3-5-bisphosphate + H2O -> Phosphate + AMP in the cytosol. 3'(2'),5'-BISPHOSPHATE-NUCLEOTIDASE-RXN (EC 3.1.3.7), encoded by kst:KSMBR1_2007 or capn:CBG49_08815 or dal:Dalk_2742.
- tRNA uridine + C15812 + ATP <-> tRNA containing s2U + C15811 + PPi + AMP in the cytosol. [enzyme]-S-sulfanylcysteine:tRNA-uridine sulfurtransferase(ATP-hydrolysing) (EC 2.8.1.4), encoded by heb:U063_0016 or heb:U063_0274.
- 2 Reducedferredoxin + 2 H+ <-> 2 Oxidizedferredoxin + H2 in the cytosol. (FeFe)-hydrogenase (EC 1.12.7.2, 1.12.99.-), encoded by atm:ANT_22050 or vai:BU251_04515.
- CO2 + H+ + Succinyl-CoA + Reducedferredoxin <-> CoA + 2-Oxoglutarate + Oxidizedferredoxin in the cytosol. 2-oxoglutarate synthase (EC 1.2.7.3), encoded by heb:U063_0897 or hef:HPF16_0770 or hpy:HP0590 or heb:U063_0895.
- H2O + FAD + 2-Oxoglutarate -> CO2 + Succinate + FADH2 in the cytosol. AKO, no gene assigned.
- Succinate -> 2 H+ + Fumarate in the cytosol. Succinate dehydrogenase (ubiquinone) (EC 1.3.5.1), no gene assigned.
- 2-Oxoglutarate + 3-Aminobutanoyl-CoA -> L-Glutamate + Acetoacetyl-CoA in the cytosol. rxn43849_c (EC 2.6.1.111), no gene assigned.
- 0.5 L-Alanine + 0.25 L-Arginine + 0.5 L-Asparagine + 0.5 L-Aspartate + 0.05 L-Cysteine + 0.25 L-Glutamine + 0.5 L-Glutamate + 0.5 Glycine + 0.05 L-Histidine + 0.5 L-Isoleucine + 0.5 L-Leucine + 0.5 L-Lysine + 0.25 L-Methionine + 0.5 L-Phenylalanine + 0.25 L-Proline + 0.5 L-Serine + 0.5 L-Threonine + 0.05 L-Tryptophan + 0.25 L-Tyrosine + 0.5 L-Valine + H2O + 20 ATP -> Protein biosynthesis + 20 ADP + 20 Phosphate in the cytosol. Protein biosynthesis, no gene assigned.
- 0.4 Protein biosynthesis + 0.15 RNA transcription + 0.05 DNA replication + 0.05 Lipid + 0.2 Cofactor Pool + 20 H2O + 20 ATP -> Biomass + 20 ADP + 20 Phosphate in the cytosol. Biomass Reaction, no gene assigned.
- Methanol + H2O2 -> Formaldehyde + 2 H2O in the cytosol. Methanol Hydrogen Peroxide Oxidoreductase (EC 1.11.1.21, 1.11.1.6, 1.11.1.7), encoded by hpl:HPB8_1087 or heb:U063_1188.
- H2O + 1,3-Bisphospho-D-glycerate -> Phosphate + H+ + 3-Phosphoglycerate in the cytosol. Acylphosphatase (EC 3.6.1.7), encoded by jpo:G7058_10880.
- 4 Cytochrome c2+ + O2 + 4 H+ <-> 4 Cytochrome c3+ + 2 H2O in the cytosol. Cytochrome C Oxidase (EC 1.7.2.1, 1.9.3.1), encoded by gst:HW35_16095 or rbar:AWN76_001580 or gim:F1728_07330 or hhy:Halhy_4875.
- Lipoamide + H+ + 3-Methyl-2-oxobutanoate -> S-(2-Methylpropionyl)-dihydrolipoamide + CO2 in the cytosol. 3-Methyl-2-Oxobutanoate:Lipoamide Oxidoreductase(Decarboxylating And Acceptor-2-Methylpropanoylating) (EC 1.2.4.4), encoded by vbs:EGM51_15505.
- 2-Oxo-3-methylvalerate + H+ + Lipoamide <-> S-(2-Methylbutanoyl)-dihydrolipoamide + CO2 in the cytosol. 2-oxoisovalerate dehydrogenase, putative / 3-methyl-2-oxobutanoate dehydrogenase, putative / branched-chain alpha-keto acid dehydrogenase E1 alpha subunit, putative (EC 1.2.4.4), encoded by vbs:EGM51_15505.
- NAD + 4-(Phosphonooxy)-threonine -> NADH + CO2 + 3-Amino-2-oxopropyl phosphate in the cytosol. 4-(phosphonooxy)threonine:NAD oxidoreductase (EC 1.1.1.262), encoded by hpy:HP1583 or rhj:HZY79_12550.
- H2S2O3 + O-Acetyl-L-serine + trdrd <-> Sulfite + Acetate + H+ + L-Cysteine + trdox in the cytosol. O3-Acetyl-L-serine acetate-lyase (adding hydrogen sulfide) (EC 2.5.1.47, 2.5.1.49), encoded by heb:U063_0450.
- ATP + L-Tyrosine + L-Cysteine + 1-deoxy-D-xylulose5-phosphate -> 4-Hydroxy-benzylalcohol + H2O + CO2 + PPi + AMP + L-Alanine + 2 H+ + 4-Methyl-5--2-phosphoethyl-thiazole in the cytosol. thiazole phosphate synthesis, no gene assigned.
- N-Acetylmuramoyl-Ala + H2O <-> N-Acetyl-D-muramoate + L-Alanine in the cytosol. N-Acetylmuramoyl-Ala amidohydrolase (EC 3.5.1.28), encoded by bmyc:DJ92_3771 or kzo:NCTC404_02052 or heb:U063_1077.
- NAD + 4-Hydroxy-benzylalcohol -> NADH + H+ + p-Hydroxybenzaldehyde in the cytosol. 4-hydroxy-benzyl-alcohol dehydrogenase, no gene assigned.
- Cobalt-precorrin 6B + 2 S-Adenosyl-L-methionine <-> Cobalt-precorrin 8 + CO2 + 2 S-Adenosyl-homocysteine + H+ in the cytosol. precorrin-6Y C5,15-methyltransferase (decarboxylating) (EC 2.1.1.132), encoded by pbq:C3V37_02295.
- Acyl-[acyl-carrier protein] + NADP <-> trans-2,3-Dehydroacyl-[acyl-carrier protein] + NADPH + H+ in the cytosol. 1.3.1.10-RXN (EC 1.3.1.104, 1.3.1.39), encoded by heb:U063_0535.
- dTDPglucose <-> dTDP-galactose in the cytosol. dTDPglucose 4-epimerase (EC 5.1.3.2), encoded by heb:U063_1409.
- 4-Carboxy-4-hydroxy-2-oxoadipate <-> 4-Carboxy-2-oxo-3-hexenedioate + H2O in the cytosol. 4-Carboxy-4-hydroxy-2-oxoadipate hydro-lyase (EC 4.2.1.80), encoded by ebw:BWG_0239.
- Citrate <-> Isocitrate in the cytosol. Aconitate Hydratase, Glyoxysome (EC 4.2.1.3), encoded by heb:U063_1084.
- Se-Methylselenocysteine + (5-L-Glutamyl)-peptide <-> 5-L-Glutamyl-Se-methylselenocysteine + Peptide in the cytosol. (5-L-Glutamyl)-Peptide:Se-Methylselenocysteine 5-Glutamyltransferase (EC 2.3.2.2), encoded by heb:U063_1434.
- Leukotriene C4 + H2O <-> LTD4 + 2-Aminoglutaric acid in the cytosol. gamma-glutamyltranspeptidase family protein (EC 2.3.2.2), encoded by heb:U063_1434.
- 2-Aminoglutaric acid + H+ + L-3-Cyanoalanine -> gamma-Glutamyl-3-aminopropiononitrile + H2O + CO2 in the cytosol. Gamma Glutamyl Beta Aminopropiononitrile Amidohydrolase, encoded by heb:U063_1434.
- tRNA with a 3' cytidine + CTP <-> tRNA with a 3' CC + PPi + H+ in the cytosol. CTP:tRNA cytidylyltransferase (EC 2.7.7.72), encoded by psor:RSJ16_14500.
- tRNA with a 3' CC + ATP <-> tRNA with a 3' CCA end + PPi + H+ in the cytosol. ATP:tRNA adenylyltransferase (EC 2.7.7.72), encoded by psor:RSJ16_14500.
- Base Q + tRNA guanine <-> tRNA queuine + Guanine in the cytosol. tRNA-guanine:queuine tRNA-ribosyltransferase (EC 2.4.2.29), encoded by heb:U063_0621 or psf:PSE_3210.
- Vitamin K + NADH + H+ <-> Reduced Vitamin K + NAD in the cytosol. NADH:(quinone-acceptor) oxidoreductase (EC 1.6.5.2), encoded by nfl:COO91_09406.
- Monocarboxylic acid amide + H2O <-> NH3 + Carboxylic acid in the cytosol. Monocarboxylic acid amide amidohydrolase (EC 3.5.1.4), encoded by hpa:HPAG1_0296.
- NADP + 6-O-phosphonato-alpha-D-glucopyranose <-> NADPH + H+ + 6-phospho-D-glucono-1-5-lactone in the cytosol. Glucose 6-Phosphate Dehydrogenase (G6P-A) (EC 1.1.1.49), encoded by heb:U063_1417.
- H2O + ATP + Selenomethionine <-> Se-Adenosylselenomethionine + Phosphate + PPi + H+ in the cytosol. Atp:L-Selenomethione S-Adenosyltransferase (EC 2.5.1.6), encoded by heb:U063_0537.
- H+ + Glycerol-3-phosphate + Palmitoyl-CoA -> 1-hexadecanoyl-sn-glycerol 3-phosphate + CoA in the cytosol. Glycerol-3-Phosphate: Acyl-Coa Acyltransferase (16:0) (EC 2.3.1.15), no gene assigned.
- Palmitoyl-CoA + 1-hexadecanoyl-sn-glycerol 3-phosphate -> CoA + 1,2-dihexadecanoyl-sn-glycerol 3-phosphate in the cytosol. palmitoyl-1-acylglycerol-3-phosphate O-acyltransferase (EC 2.3.1.51), no gene assigned.
- 1,2-dihexadecanoyl-sn-glycerol 3-phosphate + H2O -> Phosphate + H+ + 1,2-Diacyl-sn-glycerol dihexadecanoyl in the cytosol. Phosphatidate phosphatase (n-C16:0) (EC 3.1.3.4), no gene assigned.
- 1,2-Diacyl-sn-glycerol dihexadecanoyl + UDP-glucose -> Monoglucosyl-1,2 dipalmitoylglycerol + UDP in the cytosol. palmitoyl-UDP-glucosyltransferase (monoglucosyl), no gene assigned.
- 0.005 Phosphatidylglycerophosphate ditetradecanoyl + 0.005 Phosphatidylglycerol dioctadecanoyl + 0.005 Diglucosyl-1,2 dipalmitoylglycerol + 0.005 Diglucosyl-1,2 dimyristoylglycerol + 0.005 Monoglucosyl-1,2 dimyristoylglycerol + 0.005 Phosphatidylglycerophosphate dihexadecanoyl + 0.005 Monoglucosyl-1,2 dipalmitoylglycerol -> Lipid in the cytosol. Lipid composition, no gene assigned.
- UDP-glucose + Monoglucosyl-1,2 dipalmitoylglycerol -> UDP + Diglucosyl-1,2 dipalmitoylglycerol in the cytosol. palmitoyl-UDP-glucosyltransferase (diglucosyl), no gene assigned.
- CTP + 1,2-dihexadecanoyl-sn-glycerol 3-phosphate -> PPi + H+ + CDP-1,2-dihexadecanoylglycerol in the cytosol. CDP-diacylglycerol synthetase (n-C16:0) (EC 2.7.7.41), no gene assigned.
- CDP-1,2-dihexadecanoylglycerol + Glycerol-3-phosphate -> Phosphatidylglycerophosphate dihexadecanoyl + CMP in the cytosol. Phosphatidylglycerol synthase (n-C16:0) (EC 2.7.8.5), no gene assigned.
- 16 NADPH + 15 H+ + Acetoacetyl-ACP + 7 Malonyl-acyl-carrierprotein- -> Octadecanoyl-ACP + 8 H2O + 16 NADP + 7 CO2 + 7 ACP in the cytosol. Fatty Acid Biosynthesis (N-C18:0), no gene assigned.
- H+ + Glycerol-3-phosphate + Octadecanoyl-ACP -> 1-octadecanoyl-sn-glycerol 3-phosphate + ACP in the cytosol. glycerol-3-phosphate acyltransferase (C18:0) (EC 2.3.1.15), no gene assigned.
- 1-octadecanoyl-sn-glycerol 3-phosphate + 2 H+ + Octadecanoyl-ACP -> 1,2-dioctadecanoyl-sn-glycerol 3-phosphate + ACP in the cytosol. 1-octadecanoyl-sn-glycerol 3-phosphate O-acyltransferase (n-C18:0) (EC 2.3.1.51), no gene assigned.
- 1,2-dioctadecanoyl-sn-glycerol 3-phosphate + CTP -> CDP-1,2-dioctadecanoylglycerol + PPi + H+ in the cytosol. CDP-diacylglycerol synthetase (n-C18:0) (EC 2.7.7.41), no gene assigned.
- Glycerol-3-phosphate + CDP-1,2-dioctadecanoylglycerol -> CMP + Phosphatidylglycerophosphate dioctadecanoyl in the cytosol. Phosphatidylglycerol synthase (n-C18:0) (EC 2.7.8.5), no gene assigned.
- Phosphatidylglycerophosphate dioctadecanoyl + H2O -> Phosphate + H+ + Phosphatidylglycerol dioctadecanoyl in the cytosol. phosphatidylglycerol phosphate phosphatase (n-C18:0) (EC 3.1.3.27), no gene assigned.
- H2O + AIR -> 2 Formate + 4 H+ + 4-Amino-5-phosphomethyl-2-methylpyrimidine in the cytosol. 4-amino-2-methyl-5-phosphomethylpyrimidine synthetase, no gene assigned.
- dATP + 0.5 dCTP + TTP + 0.5 dGTP + 4 ATP + H2O -> DNA replication + 4 ADP + 4 Phosphate + PPi in the cytosol. DNA replication, no gene assigned.
- Glycerol-3-phosphate + Myristoyl-ACP -> 1-tetradecanoyl-sn-glycerol 3-phosphate + ACP in the cytosol. glycerol-3-phosphate acyltransferase (C14:0) (EC 2.3.1.15), no gene assigned.
- 1-tetradecanoyl-sn-glycerol 3-phosphate + H+ + Myristoyl-ACP -> 1,2-ditetradecanoyl-sn-glycerol 3-phosphate + ACP in the cytosol. 1-tetradecanoyl-sn-glycerol 3-phosphate O-acyltransferase (n-C14:0) (EC 2.3.1.51), no gene assigned.
- 1,2-ditetradecanoyl-sn-glycerol 3-phosphate + H2O -> 1,2-Diacyl-sn-glycerol ditetradecanoyl + Phosphate + H+ in the cytosol. Phosphatidate phosphatase (n-C14:0) (EC 3.1.3.4), no gene assigned.
- UDP-glucose + 1,2-Diacyl-sn-glycerol ditetradecanoyl -> UDP + Monoglucosyl-1,2 dimyristoylglycerol in the cytosol. myristoyl-UDP-glucosyltransferase (monoglucosyl), no gene assigned.
- UDP-glucose + Monoglucosyl-1,2 dimyristoylglycerol -> UDP + Diglucosyl-1,2 dimyristoylglycerol in the cytosol. myristoyl-UDP-glucosyltransferase (diglucosyl), no gene assigned.
- CTP + 1,2-ditetradecanoyl-sn-glycerol 3-phosphate -> PPi + H+ + CDP-1,2-ditetradecanoylglycerol in the cytosol. CDP-diacylglycerol synthetase (n-C14:0) (EC 2.7.7.41), no gene assigned.
- CDP-1,2-ditetradecanoylglycerol + Glycerol-3-phosphate -> CMP + Phosphatidylglycerophosphate ditetradecanoyl in the cytosol. Phosphatidylglycerol synthase (n-C14:0) (EC 2.7.8.5), no gene assigned.
- 0.005 Pyridoxol + 0.005 Mn2+ + 0.005 Ca2+ + 0.005 K+ + 0.005 Cl- + 0.005 BIOT + 0.005 PAN + 0.005 Folate + 0.005 Nicotinamide + 0.005 ABEE + 0.005 Riboflavin + 0.005 Thiamin + 0.005 Co2+ + 0.005 Mg + 0.005 Na+ + 0.005 Fe2+ + 0.005 Acetyl-CoA + 0.0005 CoA + 0.0005 FAD + 0.005 NAD + 0.005 NADH + 0.005 NADP + 0.005 NADPH + 0.005 ATP + 0.005 ADP + 0.5 Phosphate + 0.005 PPi + 0.005 GTP + 0.005 GDP -> Cofactor Pool in the cytosol. Cofactor Pool, no gene assigned.
- 3 H2O + NADP + H2S -> NADPH + 5 H+ + Sulfite in the cytosol. Hydrogen Sulfide Nadp Oxidoreductase, no gene assigned.
- 0.5 CTP + 0.5 UTP + 2 ATP + 0.5 GTP + H2O -> RNA transcription + 2 ADP + 2 Phosphate + PPi in the cytosol. RNA transcription, no gene assigned.
- Carboxybiotin-carboxyl-carrier protein + Acetyl-CoA <-> Holo-[carboxylase] + Malonyl-CoA in the cytosol. Acetyl-Coa Carboxylase (Biotin-Dependent) (EC 6.4.1.2), encoded by hps:HPSH_04090 or hpg:HPG27_898.
- 14 NADPH + Acetyl-CoA + 20 H+ + 7 Malonyl-CoA -> 6 H2O + 14 NADP + 8 CoA + 7 CO2 + Palmitate in the cytosol. B-Ketoacyl Synthetase (Palmitate, N-C16:0), no gene assigned.
- ATP + H2CO3 + Holo-[carboxylase] <-> ADP + Phosphate + H+ + Carboxybiotin-carboxyl-carrier protein in the cytosol. biotin carboxylase (EC 6.3.4.14), encoded by heb:U063_1396.
- 7 H+ + Selenite + 6 Reducedferredoxin -> 3 H2O + Selenide + 6 Oxidizedferredoxin in the cytosol. Hydrogen-sulfide:ferredoxin oxidoreductase (EC 1.8.7.1), no gene assigned.
- 3 H2O + 3 NADPH + Selenide -> 3 NADP + 10 H+ + Selenite in the cytosol. Hydrogen selenide:NADP+ oxidoreductase (EC 1.8.1.2), no gene assigned.

Genes: pmob:HG718_01310, aol:S58_11700, ahu:A6A40_03165, bra:BRADO1063, spdr:G6053_08990, salq:SYNTR_2283, gao:A2G06_00385, mev:Metev_1159, dti:Desti_0042, fil:BN1229_v1_0342, hps:HPSH_04090, hpg:HPG27_898, gbm:Gbem_1088, heb:U063_0429, mad:HP15_p187g91, zdf:AN401_00140, heb:U063_0063, heb:U063_0174, rva:Rvan_3095, kst:KSMBR1_2007, capn:CBG49_08815, dal:Dalk_2742, heb:U063_0016, heb:U063_0274, atm:ANT_22050, vai:BU251_04515, hpl:HPB8_1087, heb:U063_1188, jpo:G7058_10880, gst:HW35_16095, rbar:AWN76_001580, gim:F1728_07330, hhy:Halhy_4875, vbs:EGM51_15505, heb:U063_0897, hef:HPF16_0770, hpy:HP0590, heb:U063_0895, hpy:HP1583, rhj:HZY79_12550, heb:U063_0450, pbq:C3V37_02295, heb:U063_0535, heb:U063_1409, ebw:BWG_0239, heb:U063_1084, bmyc:DJ92_3771, kzo:NCTC404_02052, heb:U063_1077, heb:U063_1396, heb:U063_1434, psor:RSJ16_14500, heb:U063_0621, psf:PSE_3210, nfl:COO91_09406, hpa:HPAG1_0296, heb:U063_1417, heb:U063_0537